# Base excision repair - Helicobacter pylori UM032
KEGG pathway hpyr03410
Organism: Helicobacter pylori UM032 (Prokaryotes > Bacteria > Campylobacterota > Helicobacter)
The steps and any description are KEGG's general ones. This genome's genes are matched to them by orthology.
Class: Genetic Information Processing > Replication and repair

[Genes]
  K747_07000: endonuclease III [K10773; EC 3.2.2.-, 4.2.99.18]
  K747_08820: uracil-DNA glycosylase [K03648; EC 3.2.2.27]
  K747_09360: DNA glycosylase [K03575; EC 3.2.2.31]
  K747_07340: uracil-DNA glycosylase [K21929; EC 3.2.2.27]
  K747_03555: exodeoxyribonuclease III [K01142; EC 3.1.11.2]
  K747_10405: single-stranded DNA exonuclease [K07462; EC 3.1.-.-]
  K747_13150: NAD-dependent DNA ligase LigA [K01972; EC 6.5.1.2]
